Bifidobacterium_longum_subsp__infantis_ATCC_15697_=_JCM_1222_SEED_model (SysBioChalmers/nomenclature-toolbox): Alanine, aspartate and glutamate metabolism
Organism: Bifidobacterium longum
9 reactions and 16 genes.
The model file names no subsystems; reactions are grouped by the subsystem or pathway that their identifiers have in BiGG, VMH, KEGG or MetaCyc, so a group may be only a fragment of its pathway.

- L-Aspartate + H2O + O2 → Oxaloacetate + NH3 + H2O2 in the cytosol. L-Aspartic acid:oxygen oxidoreductase (deaminating) (EC 1.4.3.16), encoded by kb|g.26583.CDS.732.
- L-Aspartate + 2-Oxoglutarate ⇌ Oxaloacetate + L-Glutamate in the cytosol. L-Aspartate:2-oxoglutarate aminotransferase (EC 2.6.1.1), encoded by kb|g.26583.CDS.386 or kb|g.26583.CDS.354 or kb|g.26583.CDS.2531 or kb|g.26583.CDS.2148 or kb|g.26583.CDS.1522 or kb|g.26583.CDS.2121.
- ATP + NH3 + L-Glutamate → H+ + Phosphate + L-Glutamine + ADP in the cytosol. L-Glutamate:ammonia ligase (ADP-forming) (EC 6.3.1.2), encoded by kb|g.26583.CDS.1095 or kb|g.26583.CDS.281.
- D-fructose-6-phosphate + L-Glutamine ⇌ L-Glutamate + D-Glucosamine phosphate in the cytosol. L-Glutamine:D-fructose-6-phosphate aminotransferase (hexose (EC 2.6.1.16), encoded by kb|g.26583.CDS.2499.
- NADP + 2 L-Glutamate ⇌ H+ + 2-Oxoglutarate + L-Glutamine + NADPH in the cytosol. L-Glutamate:NADP+ oxidoreductase (transaminating) (EC 1.4.1.13), encoded by kb|g.26583.CDS.1932 and kb|g.26583.CDS.1031.
- NADP + H2O + L-Glutamate ⇌ H+ + NH3 + 2-Oxoglutarate + NADPH in the cytosol. L-Glutamate:NADP+ oxidoreductase (deaminating) (EC 1.4.1.4), encoded by kb|g.26583.CDS.142.
- ATP + L-Aspartate + Citrulline ⇌ AMP + L-Argininosuccinate + PPi in the cytosol. L-Citrulline:L-aspartate ligase (AMP-forming) (EC 6.3.4.5), encoded by kb|g.26583.CDS.1487.
- L-Argininosuccinate ⇌ Fumarate + L-Arginine in the cytosol. N-(L-Argininosuccinate) arginie-lyase (EC 4.3.2.1), encoded by kb|g.26583.CDS.1365.
- L-Aspartate ⇌ NH3 + Fumarate in the cytosol. L-Aspartate ammonia-lyase (EC 4.3.1.1), encoded by kb|g.26583.CDS.927.